Lysine biosynthesis in Salmonella enterica subsp. enterica serovar Typhi str. Ty21a
Subsystem of Path2Models BMID000000142833, a genome-scale metabolic model of Salmonella enterica subsp. enterica serovar Typhi str. Ty21a. It holds 11 reactions and 11 genes.
The model assigns no subsystems; reactions are grouped by the KEGG pathway of their KEGG reaction, so a group may be only a fragment of its pathway. Arrows are two-way because the pipeline did not curate directions.

- H(+) + UDP-N-acetylmuramoyl-L-alanyl-D-glutamyl-6-carboxy-L-lysyl-D-alanyl-D-alanine + ADP + phosphate ⇌ UDP-N-acetylmuramoyl-L-alanyl-D-gamma-glutamyl-meso-2,6-diaminoheptanedioate(4-) + ATP + D-alanyl-D-alanine in the intracellular. UDP-N-acetylmuramoyl-L-alanyl-D-glutamyl-meso-2,6-diaminoheptanedioate:D-alanyl-D-alanine ligase(ADP-forming) (EC 6.3.2.10, 6.3.2.15), encoded by MetaCyc_GH9O_157_MONOMER.
- H(+) + UDP-N-acetylmuramoyl-L-alanyl-D-gamma-glutamyl-meso-2,6-diaminoheptanedioate(4-) + ADP + phosphate ⇌ ATP + meso-2,6-diaminopimelic acid dizwitterion + UDP-N-acetylmuramoyl-L-alanyl-D-glutamate(4-) in the intracellular. UDP-N-acetylmuramoyl-L-alanyl-D-glutamate:(L)-meso-2,6-diaminoheptanedioate gamma-ligase (ADP-forming) (EC 6.3.2.13), encoded by MetaCyc_GH9O_156_MONOMER.
- (2S,6S)-2,6-diaminopimelic acid dizwitterion ⇌ meso-2,6-diaminopimelic acid dizwitterion in the intracellular. LL-2,6-Diaminoheptanedioate 2-epimerase (EC 5.1.1.7), encoded by MetaCyc_GH9O_4889_MONOMER.
- H(+) + meso-2,6-diaminopimelic acid dizwitterion ⇌ CO(2) + L-lysinium(1+) in the intracellular. meso-2,6-diaminoheptanedioate carboxy-lyase (L-lysine-forming) (EC 4.1.1.20), encoded by MetaCyc_GH9O_3742_MONOMER.
- succinate(2-) + (2S,6S)-2,6-diaminopimelic acid dizwitterion ⇌ N-(3-carboxylatopropionyl)-LL-2,6-diaminopimelate(2-) + H2O in the intracellular. N-Succinyl-LL-2,6-diaminoheptanedioate amidohydrolase (EC 3.5.1.18), encoded by MetaCyc_GH9O_464_MONOMER.
- L-2-succinylamino-6-oxoheptanedioate(3-) + L-glutamate ⇌ N-(3-carboxylatopropionyl)-LL-2,6-diaminopimelate(2-) + 2-oxoglutarate in the intracellular. N-Succinyl-L-2,6-diaminoheptanedioate:2-oxoglutarate amino-transferase (EC 2.6.1.17), encoded by MetaCyc_GH9O_4303_MONOMER.
- ATP + L-aspartate(1-) ⇌ 4-phosphonato-L-aspartic acid(2-) + ADP in the intracellular. ATP:L-aspartate 4-phosphotransferase (EC 2.7.2.4), encoded by MetaCyc_GH9O_1_MONOMER or MetaCyc_GH9O_5072_MONOMER or MetaCyc_GH9O_5187_MONOMER.
- H(+) + 4-phosphonato-L-aspartic acid(2-) + NADPH ⇌ L-aspartate 4-semialdehyde + NADP(+) + phosphate in the intracellular. L-Aspartate-4-semialdehyde:NADP+ oxidoreductase (phosphorylating) (EC 1.2.1.11), encoded by MetaCyc_GH9O_4384_MONOMER.
- pyruvate + L-aspartate 4-semialdehyde ⇌ H(+) + H2O + (4S)-4-hydroxy-2,3,4,5-tetrahydro-(2S)-dipicolinate in the intracellular. L-aspartate-4-semialdehyde hydro-lyase [adding pyruvate and cyclizing; (2S,4S)-4-hydroxy-2,3,4,5-tetrahydrodipicolinate-forming] (EC 4.3.3.-, 4.3.3.7), encoded by MetaCyc_GH9O_458_MONOMER.
- H(+) + L-aspartate 4-semialdehyde + NADPH ⇌ L-homoserine zwitterion + NADP(+) in the intracellular. L-homoserine:NADP+ oxidoreductase (EC 1.1.1.3), encoded by MetaCyc_GH9O_1_MONOMER or MetaCyc_GH9O_5072_MONOMER.
- H(+) + H2O + (S)-2,3,4,5-tetrahydrodipicolinate(2-) ⇌ (S)-2-amino-6-oxopimelate in the intracellular. R04336 (EC 3.5.99.-), no gene assigned.

Genes: MetaCyc_GH9O_157_MONOMER, MetaCyc_GH9O_156_MONOMER, MetaCyc_GH9O_4889_MONOMER, MetaCyc_GH9O_4384_MONOMER, MetaCyc_GH9O_464_MONOMER, MetaCyc_GH9O_458_MONOMER, MetaCyc_GH9O_1_MONOMER, MetaCyc_GH9O_5072_MONOMER, MetaCyc_GH9O_5187_MONOMER, MetaCyc_GH9O_3742_MONOMER, MetaCyc_GH9O_4303_MONOMER